Urea degradation in Chlamydomonas reinhardtii
Subsystem of Model Exported from COBRA Toolbox (arendma/COMMIT), a genome-scale metabolic model of Chlamydomonas reinhardtii. It holds 3 reactions and 3 genes.

1. allophanate hydrolase, mitochondria, EC 3.5.1.54
   Allophanate + 3 H+ + H2O => 2 CO2 + 2 Ammonium  (mitochondria)
   Genes: Cre08.g360100.t1.2

2. urea carboxylase, EC 6.3.4.6
   ATP + Bicarbonate + Urea => ADP + Allophanate + 2 H+ + Phosphate  (cytosol)
   Genes: Cre08.g360050.t1.1 or Cre08.g360050.t2.1

3. allophanate hydrolase
   Allophanate + 3 H+ + H2O => 2 CO2 + 2 Ammonium  (cytosol)
   Genes: Cre08.g360100.t1.2

Genes: Cre08.g360100.t1.2, Cre08.g360050.t1.1, Cre08.g360050.t2.1